Benzoxazinoid biosynthesis in Synechococcus sp. (strain RCC307)
Subsystem of Path2Models BMID000000140568, a genome-scale metabolic model of Synechococcus sp. (strain RCC307). It holds 1 reaction and 1 gene.
The model assigns no subsystems; reactions are grouped by the KEGG pathway of their KEGG reaction, so a group may be only a fragment of its pathway. Arrows are two-way because the pipeline did not curate directions.

- indole + D-glyceraldehyde 3-phosphate <-> (1S,2R)-1-C-(indol-3-yl)glycerol 3-phosphate(2-) in the intracellular. (1S,2R)-1-C-(indol-3-yl)glycerol 3-phosphate D-glyceraldehyde-3-phosphate-lyase (EC 4.1.2.8, 4.2.1.20), encoded by SynRCC307_1600.